Carbon metabolism - Leuconostoc gasicomitatum
KEGG pathway lgs01200
Organism: Leuconostoc gasicomitatum (Prokaryotes > Bacteria > Bacilli > Leuconostoc)
Genes are placed on KEGG's reference pathway by orthology. The organism may not use every step.
Class: Pathway map

## Glycolysis, core module involving three-carbon compounds (module M00002, complete in this genome)
(1) Glycerone phosphate <=> D-Glyceraldehyde 3-phosphate. D-Glyceraldehyde 3-phosphate <=> Glycerone phosphate (R01015, EC 5.3.1.1). Catalysed by triosephosphate isomerase (TIM): tpiA2 (LEGAS_0460), tpiA1 (LEGAS_1679).
(2) D-Glyceraldehyde 3-phosphate <=> 3-Phospho-D-glyceroyl phosphate. D-Glyceraldehyde 3-phosphate + Orthophosphate + NAD+ <=> 3-Phospho-D-glyceroyl phosphate + NADH + H+ (R01061, EC 1.2.1.12). Catalysed by glyceraldehyde 3-phosphate dehydrogenase (phosphorylating): gap (LEGAS_1521).
(3) 3-Phospho-D-glyceroyl phosphate <=> 3-Phospho-D-glycerate. ATP + 3-Phospho-D-glycerate <=> ADP + 3-Phospho-D-glyceroyl phosphate (R01512, EC 2.7.2.3). Catalysed by phosphoglycerate kinase: pgk (LEGAS_1746).
(4) 3-Phospho-D-glycerate <=> 2-Phospho-D-glycerate. 2-Phospho-D-glycerate <=> 3-Phospho-D-glycerate (R01518, EC 5.4.2.11). Catalysed by 2,3-bisphosphoglycerate-dependent phosphoglycerate mutase: gpmA1 (LEGAS_1319), gpmA2 (LEGAS_1685).
(5) 2-Phospho-D-glycerate <=> Phosphoenolpyruvate. 2-Phospho-D-glycerate <=> Phosphoenolpyruvate + H2O (R00658, EC 4.2.1.11). Catalysed by enolase 1/2/3: eno (LEGAS_1673).
(6) Phosphoenolpyruvate => Pyruvate. ATP + Pyruvate <=> ADP + Phosphoenolpyruvate (R00200, EC 2.7.1.40). Catalysed by pyruvate kinase: pyk (LEGAS_1102).

## Pentose phosphate pathway, oxidative phase, glucose-6P => ribulose-5P (module M00006, complete in this genome)
(1) beta-D-Glucose 6-phosphate => D-Glucono-1,5-lactone 6-phosphate. beta-D-Glucose 6-phosphate + NADP+ <=> D-Glucono-1,5-lactone 6-phosphate + NADPH + H+ (R02736, EC 1.1.1.363, 1.1.1.49). Catalysed by glucose-6-phosphate 1-dehydrogenase: zwf (LEGAS_0183). Alternatively: beta-D-Glucose 6-phosphate + NAD+ <=> D-Glucono-1,5-lactone 6-phosphate + NADH + H+ (R10907, EC 1.1.1.363). Catalysed by glucose-6-phosphate 1-dehydrogenase: zwf.
(2) D-Glucono-1,5-lactone 6-phosphate => 6-Phospho-D-gluconate. D-Glucono-1,5-lactone 6-phosphate + H2O <=> 6-Phospho-D-gluconate (R02035, EC 3.1.1.31). Catalysed by 6-phosphogluconolactonase: pgl (LEGAS_0074), pgl (LEGAS_0815).
(3) 6-Phospho-D-gluconate => D-Ribulose 5-phosphate. 6-Phospho-D-gluconate + NADP+ <=> D-Ribulose 5-phosphate + CO2 + NADPH + H+ (R01528, EC 1.1.1.44). Catalysed by 6-phosphogluconate dehydrogenase: gnd2 (LEGAS_0931), gnd1 (LEGAS_1343). Alternatively: 6-Phospho-D-gluconate + NAD+ <=> D-Ribulose 5-phosphate + CO2 + NADH + H+ (R10221, EC 1.1.1.343). Catalysed by 6-phosphogluconate dehydrogenase: gnd2, gnd1.

## Cysteine biosynthesis, serine => cysteine (module M00021, complete in this genome)
(1) L-Serine => O-Acetyl-L-serine. L-Serine + Acetyl-CoA <=> O-Acetyl-L-serine + CoA (R00586, EC 2.3.1.30). Catalysed by serine O-acetyltransferase: cysE (LEGAS_0160).
(2) O-Acetyl-L-serine + Hydrogen sulfide => L-Cysteine. O-Acetyl-L-serine + Hydrogen sulfide <=> L-Cysteine + Acetate (R00897, EC 2.5.1.47). Catalysed by cysteine synthase: cysK (LEGAS_0158).

## Phosphate acetyltransferase-acetate kinase pathway, acetyl-CoA => acetate (module M00579, complete in this genome)
(1) Acetyl-CoA <=> Acetyl phosphate. Acetyl-CoA + Orthophosphate <=> CoA + Acetyl phosphate (R00230, EC 2.3.1.8). Catalysed by phosphate acetyltransferase: pta (LEGAS_1254).
(2) Acetyl phosphate <=> Acetate. ATP + Acetate <=> ADP + Acetyl phosphate (R00315, EC 2.7.2.1). Catalysed by acetate kinase: ackA1 (LEGAS_1085), ackA2 (LEGAS_1559).

## Pentose phosphate pathway (Pentose phosphate cycle) (module M00004, partly present)
(1) beta-D-Glucose 6-phosphate => D-Glucono-1,5-lactone 6-phosphate. Reaction R02736 (zwf), as in step 1 of module M00006. Alternatively: Reaction R10907 (zwf), as in step 1 of module M00006.
(2) D-Glucono-1,5-lactone 6-phosphate => 6-Phospho-D-gluconate. Reaction R02035 (pgl), as in step 2 of module M00006.
(3) 6-Phospho-D-gluconate => D-Ribulose 5-phosphate. Reaction R01528 (gnd2, gnd1), as in step 3 of module M00006. Alternatively: Reaction R10221 (gnd2, gnd1), as in step 3 of module M00006.
(4) D-Ribulose 5-phosphate <=> D-Xylulose 5-phosphate (R01529, EC 5.1.3.1). Catalysed by ribulose-phosphate 3-epimerase: rpe (LEGAS_1286).
(5) From the product of step 3: D-Ribulose 5-phosphate <=> D-Ribose 5-phosphate. D-Ribose 5-phosphate <=> D-Ribulose 5-phosphate (R01056, EC 5.3.1.6). Catalysed by ribose 5-phosphate isomerase A: rpiA2 (LEGAS_0031), rpiA1 (LEGAS_0275), rpiA3 (LEGAS_1232).
(6) D-Ribose 5-phosphate + D-Xylulose 5-phosphate <=> Sedoheptulose 7-phosphate + D-Glyceraldehyde 3-phosphate. Sedoheptulose 7-phosphate + D-Glyceraldehyde 3-phosphate <=> D-Ribose 5-phosphate + D-Xylulose 5-phosphate (R01641, EC 2.2.1.1). Catalysed by transketolase: tkt (LEGAS_1114).
(7) Sedoheptulose 7-phosphate + D-Glyceraldehyde 3-phosphate <=> D-Erythrose 4-phosphate + D-Fructose 6-phosphate. Reaction R08575. No gene is listed for this step.
(8) D-Erythrose 4-phosphate + D-Xylulose 5-phosphate <=> D-Fructose 6-phosphate + D-Glyceraldehyde 3-phosphate. D-Fructose 6-phosphate + D-Glyceraldehyde 3-phosphate <=> D-Erythrose 4-phosphate + D-Xylulose 5-phosphate (R01067, EC 2.2.1.1). Catalysed by transketolase: tkt.
(9) D-Fructose 6-phosphate <=> alpha-D-Glucose 6-phosphate. alpha-D-Glucose 6-phosphate <=> D-Fructose 6-phosphate (R13199, EC 5.3.1.9). Catalysed by glucose-6-phosphate isomerase: pgi (LEGAS_1623).
(10) alpha-D-Glucose 6-phosphate <=> beta-D-Glucose 6-phosphate (R02739, EC 5.3.1.9). Catalysed by glucose-6-phosphate isomerase: pgi.

## Glycolysis (Embden-Meyerhof pathway), glucose => pyruvate (module M00001, partly present)
(1) alpha-D-Glucose => alpha-D-Glucose 6-phosphate. ATP + alpha-D-Glucose <=> ADP + alpha-D-Glucose 6-phosphate (R01786, EC 2.7.1.2). Catalysed by glucokinase: glcK (LEGAS_0754).
(2) alpha-D-Glucose 6-phosphate <=> D-Fructose 6-phosphate. Reaction R13199 (pgi), as in step 9 of module M00004.
(3) D-Fructose 6-phosphate => D-Fructose 1,6-bisphosphate. Reaction R00756 or R05805. No gene is listed for this step.
(4) D-Fructose 1,6-bisphosphate <=> Glycerone phosphate + D-Glyceraldehyde 3-phosphate (R01068, EC 4.1.2.13). Catalysed by fructose-bisphosphate aldolase, class II: fba (LEGAS_0269).
(5) Glycerone phosphate <=> D-Glyceraldehyde 3-phosphate. Reaction R01015 (tpiA2, tpiA1), as in step 1 of module M00002.
(6) D-Glyceraldehyde 3-phosphate <=> 3-Phospho-D-glyceroyl phosphate. Reaction R01061 (gap), as in step 2 of module M00002.
(7) 3-Phospho-D-glyceroyl phosphate <=> 3-Phospho-D-glycerate. Reaction R01512 (pgk), as in step 3 of module M00002.
(8) 3-Phospho-D-glycerate <=> 2-Phospho-D-glycerate. Reaction R01518 (gpmA1, gpmA2), as in step 4 of module M00002.
(9) 2-Phospho-D-glycerate <=> Phosphoenolpyruvate. Reaction R00658 (eno), as in step 5 of module M00002.
(10) Phosphoenolpyruvate => Pyruvate. Reaction R00200 (pyk), as in step 6 of module M00002.

## Serine biosynthesis, glycerate-3P => serine (module M00020, partly present)
(1) 3-Phospho-D-glycerate => 3-Phosphonooxypyruvate. 3-Phospho-D-glycerate + NAD+ <=> 3-Phosphonooxypyruvate + NADH + H+ (R01513, EC 1.1.1.95). Catalysed by D-3-phosphoglycerate dehydrogenase / 2-oxoglutarate reductase: serA2 (LEGAS_0078), serA (LEGAS_1250), serA3 (LEGAS_1364), LEGAS_1453.
(2) 3-Phosphonooxypyruvate => O-Phospho-L-serine. O-Phospho-L-serine + 2-Oxoglutarate <=> 3-Phosphonooxypyruvate + L-Glutamate (R04173, EC 2.6.1.52). Catalysed by phosphoserine aminotransferase: serC (LEGAS_1251).
(3) O-Phospho-L-serine => L-Serine. Reaction R00582. No gene is listed for this step.

## Further reactions
- Acetyl-CoA => Malonyl-CoA. ATP + Acetyl-CoA + HCO3- <=> ADP + Orthophosphate + Malonyl-CoA (R00742, EC 6.4.1.2). Catalysed by acetyl-CoA carboxylase, biotin carboxylase subunit: accC (LEGAS_1509); acetyl-CoA carboxylase carboxyl transferase subunit alpha: accA (LEGAS_1507); acetyl-CoA carboxylase carboxyl transferase subunit beta: accD (LEGAS_1508); acetyl-CoA carboxylase biotin carboxyl carrier protein: accB (LEGAS_1511).
- Phosphoenolpyruvate => Oxaloacetate. Orthophosphate + Oxaloacetate <=> H2O + Phosphoenolpyruvate + CO2 (R00345, EC 4.1.1.31). Catalysed by phosphoenolpyruvate carboxylase: ppcA (LEGAS_0492).
- D-Erythrose 4-phosphate + Glycerone phosphate => Sedoheptulose 1,7-bisphosphate. Sedoheptulose 1,7-bisphosphate <=> Glycerone phosphate + D-Erythrose 4-phosphate (R01829, EC 4.1.2.13). Catalysed by fructose-bisphosphate aldolase, class II: fba.
- Glycine => L-Serine. 5,10-Methylenetetrahydrofolate + Glycine + H2O <=> Tetrahydrofolate + L-Serine (R00945, EC 2.1.2.1). Catalysed by glycine hydroxymethyltransferase: glyA (LEGAS_1090).
- Glycine => Ammonia. Glycine + Tetrahydrofolate + NAD+ <=> 5,10-Methylenetetrahydrofolate + Ammonia + CO2 + NADH + H+ (R01221, EC 1.4.1.27). Catalysed by dihydrolipoyl dehydrogenase: pdhD (LEGAS_1378).
- (S)-Malate <=> Pyruvate. (S)-Malate + NAD+ <=> Pyruvate + CO2 + NADH + H+ (R00214, EC 1.1.1.38). Catalysed by malate dehydrogenase (oxaloacetate-decarboxylating): citM (LEGAS_0212).
- Formate + Tetrahydrofolate => 10-Formyltetrahydrofolate. Tetrahydrofolate + Formate + ATP <=> ADP + Orthophosphate + 10-Formyltetrahydrofolate (R00943, EC 6.3.4.3). Catalysed by formate--tetrahydrofolate ligase: fhs (LEGAS_1201).
- 10-Formyltetrahydrofolate => 5,10-Methenyltetrahydrofolate. 5,10-Methenyltetrahydrofolate + H2O <=> 10-Formyltetrahydrofolate + H+ (R01655, EC 3.5.4.9). Catalysed by methylenetetrahydrofolate dehydrogenase (NADP+) / methenyltetrahydrofolate cyclohydrolase: folD (LEGAS_0551).
- 5,10-Methenyltetrahydrofolate => 5,10-Methylenetetrahydrofolate. 5,10-Methylenetetrahydrofolate + NADP+ <=> 5,10-Methenyltetrahydrofolate + NADPH (R01220, EC 1.5.1.5). Catalysed by methylenetetrahydrofolate dehydrogenase (NADP+) / methenyltetrahydrofolate cyclohydrolase: folD.
- 5,10-Methylenetetrahydrofolate => 5-Methyltetrahydrofolate. 5-Methyltetrahydrofolate + NAD+ <=> 5,10-Methylenetetrahydrofolate + NADH + H+ (R07168, EC 1.5.1.54). Catalysed by methylenetetrahydrofolate reductase (NADH): LEGAS_1257.
- 2-Dehydro-3-deoxy-D-gluconate => 2-Dehydro-3-deoxy-6-phospho-D-gluconate. ATP + 2-Dehydro-3-deoxy-D-gluconate <=> ADP + 2-Dehydro-3-deoxy-6-phospho-D-gluconate (R01541, EC 2.7.1.45). Catalysed by 2-dehydro-3-deoxygluconokinase: kdgK (LEGAS_1365).
- Dihydrolipoylprotein => Lipoylprotein. Dihydrolipoylprotein + NAD+ <=> Lipoylprotein + NADH + H+ (R03815, EC 1.8.1.4). Catalysed by dihydrolipoyl dehydrogenase: pdhD.
- D-Ribose 5-phosphate <=> 5-Phospho-alpha-D-ribose 1-diphosphate. ATP + D-Ribose 5-phosphate <=> AMP + 5-Phospho-alpha-D-ribose 1-diphosphate (R01049, EC 2.7.6.1). Catalysed by ribose-phosphate pyrophosphokinase: prs1 (LEGAS_0307), prs2 (LEGAS_1175).
- Pyruvate => Acetyl-CoA. Pyruvate + CoA + NAD+ <=> Acetyl-CoA + CO2 + NADH + H+ (R00209, EC 1.2.1.104). Catalysed by pyruvate dehydrogenase E1 component subunit alpha: pdhA (LEGAS_1381); pyruvate dehydrogenase E1 component subunit beta: pdhB (LEGAS_1380); dihydrolipoyl dehydrogenase: pdhD; pyruvate dehydrogenase E2 component (dihydrolipoyllysine-residue acetyltransferase): pdhC (LEGAS_1379).
- 2-Oxoglutarate => Succinyl-CoA. 2-Oxoglutarate + CoA + NAD+ <=> Succinyl-CoA + CO2 + NADH + H+ (R08549, EC 1.2.1.105). Catalysed by dihydrolipoyl dehydrogenase: pdhD.
- alpha-D-Glucose 6-phosphate <=> beta-D-Fructose 6-phosphate (R02740, EC 5.3.1.9). Catalysed by glucose-6-phosphate isomerase: pgi.
- D-Gluconic acid => 6-Phospho-D-gluconate. ATP + D-Gluconic acid <=> ADP + 6-Phospho-D-gluconate (R01737, EC 2.7.1.12). Catalysed by gluconokinase: gntK (LEGAS_1342).

## Modules complete in this genome
- Cysteine biosynthesis, serine => cysteine (M00021)
- Glycolysis, core module involving three-carbon compounds (M00002)
- PRPP biosynthesis, ribose-5P => PRPP (M00005)
- Pentose phosphate pathway, oxidative phase, glucose-6P => ribulose-5P (M00006)
- Phosphate acetyltransferase-acetate kinase pathway, acetyl-CoA => acetate (M00579)
- Pyruvate oxidation, pyruvate => acetyl-CoA (M00307)
